Gut microbiome atlas model msp_0236: Lipopolysaccharide biosynthesis
Organism: [Eubacterium] ventriosum (metagenomic species pangenome msp_0236)
7 reactions.
The model file names no subsystems; reactions are grouped by the subsystem or pathway that their identifiers have in BiGG, VMH, KEGG or MetaCyc, so a group may be only a fragment of its pathway.

1. 3-Deoxy-D-manno-octulosonate-8-phosphate 8-phosphohydrolase, EC 3.1.3.45
   H2O + 3-Deoxy-D-manno-octulosonate8-phosphate → Phosphate + H+ + KDO  (cytosol)

2. CTP:3-deoxy-D-manno-octulosonate cytidylyltransferase, EC 2.7.7.38
   CTP + KDO → PPi + CMP-KDO  (cytosol)

3. 3-deoxy-D-manno-octulosonic acid transferase, EC 2.-.-.-
   CMP-KDO + Lipid IV(A) ⇌ CMP + KDO-lipid IV(A)  (cytosol)

4. 3-deoxy-D-manno-octulosonic acid transferase, EC 2.-.-.-
   CMP-KDO + KDO-lipid IV(A) ⇌ CMP + kdo2-lipid iva  (cytosol)

5. ATP:2,3,2',3'-tetrakis(3-hydroxytetradecanoyl)-D-glucosaminyl-beta-, EC 2.7.1.130
   ATP + Lipid A disaccharide → ADP + Lipid IV(A)  (cytosol)

6. sedoheptulose 7-phosphate isomerase, EC 5.-.-.-
   Sedoheptulose7-phosphate ⇌ D-Glycero-D-manno-heptose7-phosphate  (cytosol)

7. D-glycero-D-manno-heptose 1,7-bisphosphate phosphatase, EC 3.1.-.-
   H2O + D-Glycero-D-manno-heptose1-7-bisphosphate → Phosphate + H+ + D-Glycero-D-manno-heptose1-phosphate  (cytosol)